One subsystem of GCA_002959915.1 (dienerlab/2026_strain_course), a genome-scale metabolic model of an organism or community that the file does not name: 4 reactions and 2 genes.

1. 10-Formyltetrahydrofolate:L-glutamate ligase (ADP-forming), EC 6.3.2.12
   ATP + L-Glutamate + 10-Formyltetrahydrofolate => Phosphate + H+ + ADP + 10-Formyl-THF-L-glutamate  (cytosol)
   Genes: PPDE01000008_1_668
   MetaNetX MNXR107108

2. 2-amino-4-hydroxy-6-hydroxymethyl-7,8-dihydropteridine:4-aminobenzoate 2-amino-4-hydroxydihydropteridine-6-methenyltransferase, EC 2.5.1.15
   ABEE + 6-hydroxymethyl dihydropterin => H2O + Dihydropteroate  (cytosol)
   Genes: PPDE01000011_1_106
   MetaNetX MNXR107926

3. 7,8-dihydropteroate:L-glutamate ligase (ADP-forming), EC 6.3.2.12
   ATP + L-Glutamate + Dihydropteroate => Phosphate + H+ + ADP + Dihydrofolate  (cytosol)
   Genes: PPDE01000008_1_668
   MetaNetX MNXR97403

4. 2-amino-4-hydroxy-6-hydroxymethyl-7,8-dihydropteridine-diphosphate:4-aminobenzoate 2-amino-4-hydroxydihydropteridine-6-methenyltransferase, EC 2.5.1.15
   ABEE + 2-Amino-4-hydroxy-6-hydroxymethyl-7-8-dihydropteridinediphosphate => PPi + H+ + Dihydropteroate  (cytosol)
   Genes: PPDE01000011_1_106
   MetaNetX MNXR97439

Subsystem: tetrahydrofolate biosynthesis II